One subsystem of SRR9274942.asm1 (Gibbons-Lab/2021_microbiome_course_data), a genome-scale metabolic model of an organism or community that the file does not name: 4 reactions and 6 genes.
The model file names no subsystems; reactions are grouped by the subsystem or pathway that their identifiers have in BiGG, VMH, KEGG or MetaCyc, so a group may be only a fragment of its pathway.

1. Methylglyoxal synthase, EC 4.2.3.3
   Dihydroxyacetone phosphate → Methylglyoxal + Phosphate  (cytosol)
   Genes: k141_37_584 (can also be spontaneous)

2. Aldose reductase (methylglyoxal), EC 1.1.1.-
   H+ + Methylglyoxal + NADPH → Acetol cytosol + NADP+  (cytosol)
   Genes: k141_11_8 or k141_27_332 or k141_31_112 or k141_37_1

3. D-Lactaldehyde:NAD+ 1-oxidoreductase, EC 1.1.1.78, 1.1.1.79
   H+ + Methylglyoxal + NADH → D-Lactaldehyde + NAD+  (cytosol)
   Genes: k141_11_8 or k141_37_1

4. Lacaldehyde reductase (R-propane-1,2-diol forming), EC 1.1.1.77
   H+ + D-Lactaldehyde + NADH ⇌ (R)-Propane-1,2-diol + NAD+  (cytosol)
   Genes: k141_11_8 or k141_37_559

Genes: k141_11_8, k141_27_332, k141_31_112, k141_37_1, k141_37_559, k141_37_584

Subsystem: Methylglyoxal Metabolism